AGORA 1.03 Acidaminococcus fermentans DSM 20731: Glycolysis/gluconeogenesis
Organism: Acidaminococcus fermentans DSM 20731
21 reactions and 23 genes.

1. alcohol dehydrogenase (ethanol), EC 1.1.1.1, 1.1.1.71
   ethanol + NAD+ <=> acetaldehyde + H+ + NADH  (cytosol)
   Genes: g.2555.peg.1706 or g.2555.peg.1706

2. Enolase, EC 4.2.1.11
   D-Glycerate 2-phosphate <=> H2O + Phosphoenolpyruvate  (cytosol)
   Genes: 591001.3.peg.963

3. Pyruvate Kinase, EC 2.7.1.40
   ADP + H+ + Phosphoenolpyruvate => ATP + pyruvate  (cytosol)
   Genes: g.2555.peg.1346

4. L-Lactate Dehydrogenase, EC 1.1.1.27
   (S)-lactate + NAD+ <=> H+ + NADH + pyruvate  (cytosol)
   Genes: (g.2555.peg.1787 or g.2555.peg.322 or g.2555.peg.139) or (g.2555.peg.139 or g.2555.peg.1787 or g.2555.peg.322)

5. phosphoenolpyruvate synthase, EC 2.7.9.2
   ATP + H2O + pyruvate => AMP + 2 H+ + Phosphoenolpyruvate + phosphate  (cytosol)
   Genes: g.2555.peg.691

6. fructose-1-phosphate kinase, EC 2.7.1.56
   ATP + D-Fructose 1-phosphate => ADP + D-Fructose 1,6-bisphosphate + H+  (cytosol)
   Genes: 591001.3.peg.1053

7. Fructose-Bisphosphate Aldolase, EC 4.1.2.13
   D-Fructose 1,6-bisphosphate <=> Dihydroxyacetone phosphate + Glyceraldehyde 3-phosphate  (cytosol)
   Genes: 591001.3.peg.1017

8. Triose-Phosphate Isomerase, EC 5.3.1.1
   Dihydroxyacetone phosphate <=> Glyceraldehyde 3-phosphate  (cytosol)
   Genes: 591001.3.peg.961

9. Glyceraldehyde-3-Phosphate Dehydrogenase, EC 1.2.1.12, 1.2.1.59
   Glyceraldehyde 3-phosphate + NAD+ + phosphate <=> 3-Phospho-D-glyceroyl phosphate + H+ + NADH  (cytosol)
   Genes: 591001.3.peg.960

10. Diphosphoglyceromutase, EC 5.4.2.4
   3-Phospho-D-glyceroyl phosphate <=> 2,3-bisphosphonato-D-glycerate(5-) + H+  (cytosol)
   Genes: g.2555.peg.1436

11. Phosphoglycerate Kinase, EC 2.7.2.3
   3-Phospho-D-glycerate + ATP <=> 3-Phospho-D-glyceroyl phosphate + ADP  (cytosol)
   Genes: 591001.3.peg.961

12. Fructose-Bisphosphatase, EC 3.1.3.11
   D-Fructose 1,6-bisphosphate + H2O => D-Fructose 6-phosphate + phosphate  (cytosol)
   Genes: 591001.3.peg.1607

13. beta-D-Glucose 6-phosphate ketol-isomerase, EC 5.3.1.9
   beta-D-glucose 6-phosphate <=> D-Fructose 6-phosphate  (cytosol)
   Genes: g.2555.peg.1015

14. Phosphofructokinase, EC 2.7.1.11
   ATP + D-Fructose 6-phosphate => ADP + D-Fructose 1,6-bisphosphate + H+  (cytosol)
   Genes: 591001.3.peg.269

15. Glucose-6-Phosphate Isomerase, EC 5.3.1.9
   D-Glucose 6-phosphate <=> D-Fructose 6-phosphate  (cytosol)
   Genes: 591001.3.peg.621

16. glucose-1-phosphate adenylyltransferase, EC 2.7.7.27
   ATP + D-Glucose 1-phosphate + H+ => ADP alpha-D-glucoside(2-) + Diphosphate  (cytosol)
   Genes: unknown gene and (g.2555.peg.1108 or g.2555.peg.1508)

17. Phosphoenolpyruvate Carboxykinase (GTP)
   GTP + Oxaloacetate => CO2 + GDP + Phosphoenolpyruvate  (cytosol)
   Genes: g.2555.peg.703

18. Phosphofructokinase, EC 2.7.1.11, 2.7.1.144, 2.7.1.56
   ATP + D-Tagatose 6-phosphate => ADP + H+ + D-Tagatose 1,6-biphosphate  (cytosol)
   Genes: (g.2555.peg.634 and unknown gene) or g.2555.peg.1546

19. Phosphoglycerate Mutase, EC 5.4.2.1, 5.4.2.11, 5.4.2.12
   D-Glycerate 2-phosphate <=> 3-Phospho-D-glycerate  (cytosol)
   Genes: 591001.3.peg.1000 or 591001.3.peg.962

20. Phosphoglucomutase, EC 5.4.2.2, 5.4.2.5, 5.4.2.8
   D-Glucose 1-phosphate <=> D-Glucose 6-phosphate  (cytosol)
   Genes: unknown gene

21. alpha-D-Glucose 6-phosphate ketol-isomerase, EC 5.1.3.15, 5.3.1.9
   D-Glucose 6-phosphate <=> beta-D-glucose 6-phosphate  (cytosol)
   Genes: g.2555.peg.1015